Glutathione metabolism in Gardnerella vaginalis
Subsystem of 2702.462 (emmamglass/bacterialvaginosis_interactions), a genome-scale metabolic model of Gardnerella vaginalis. It holds 3 reactions and 2 genes.
The model file names no subsystems; reactions are grouped by the subsystem or pathway that their identifiers have in BiGG, VMH, KEGG or MetaCyc, so a group may be only a fragment of its pathway.
Identifiers like gvg:HMPREF0421_21190 are KEGG genes, often of other species, which seem to stand in for this genome's matching genes.

reaction | equation | compartment | EC | gene rule | PMID
Cytosol Aminopeptidase | R-S-Cysteinylglycine + H2O <-> R-S-Alanine + Glycine | cytosol | 3.4.11.1, 3.4.11.2, 3.4.11.23 | gvg:HMPREF0421_21190 | -
L-cysteinylglycine dipeptidase | Cys-Gly + H2O <-> Glycine + L-Cysteine | cytosol | 3.4.11.1, 3.4.11.2, 3.4.11.23 | gvg:HMPREF0421_21190 | -
S-adenosylmethioninamine:cadaverine 3-aminopropyltransferase | Cadaverine + S-Adenosylmethioninamine <-> Aminopropylcadaverine + H+ + 5-Methylthioadenosine | cytosol | 2.5.1.16 | dat:HRM2_06250 | -